Bile acid metabolism in Escherichia coli EC1848
Subsystem of AGORA2 Escherichia coli EC1848, a genome-scale metabolic model of Escherichia coli EC1848, version 2.01. It holds 6 reactions and 2 genes.

1. 7-alpha-hydroxysteroid dehydrogenase
   Cholate + NAD+ <=> 3alpha,12alpha-Dihydroxy-7-oxo-5beta-cholanate + H+ + NADH  (cytosol)

2. 7-alpha hydroxysteroid dehydrogenase, NAD+ dependent, cholate specific, periplasmatic
   Cholate [periplasm] + NAD+ [cytosol] <=> 3alpha,12alpha-Dihydroxy-7-oxo-5beta-cholanate [periplasm] + H+ [cytosol] + NADH [cytosol]

3. 7-alpha hydroxysteroid dehydrogenase, NAD+ dependent, chenodeoxycholate specific, periplasmatic
   chenodeoxycholate [periplasm] + NAD+ [cytosol] <=> 7-Dehydrochenodeoxycholate [periplasm] + H+ [cytosol] + NADH [cytosol]

4. Glycodeoxycholate hydrolysis by bile salt hydrolase (EC 3.5.1.24), periplasmatic
   Glycodeoxycholic Acid + H2O => deoxycholic acid + Glycine + H+  (periplasm)

5. rxn03289
   3alpha,7alpha,12alpha,24-Tetrahydroxy-5beta-cholestanoyl-CoA + NAD+ <=> 3alpha,7alpha,12alpha-trihydroxy-24-oxo-5beta-cholestan-26-oyl-CoA(4-) + H+ + NADH  (cytosol)
   Genes: BC05_RS02090 or BC05_RS09735

6. Taurodeoxycholate hydrolysis by bile salt hydrolase (EC 3.5.1.24), periplasmatic
   H2O + Taurodeoxycholic acid => deoxycholic acid + Taurine  (periplasm)

Genes: BC05_RS02090, BC05_RS09735